Lactobacillus reuteri strain CRL 1098 (Tjmoutinho/Lactobacillus): Reactions with no subsystem (part 1 of 2)
Organism: Limosilactobacillus reuteri
278 reactions and 203 genes.

1. N-Acyl-L-aspartate amidohydrolase, EC 3.5.1.15
   H2O + N-Acyl-L-aspartate <=> L-Aspartate + Carboxylic acid  (cytosol)
   Genes: 1598_._146_._peg_._1108

2. aminopeptidase, EC 3.4.13.18
   H2O + gly-asp-L <=> Glycine + L-Aspartate  (cytosol)
   Genes: 1598_._146_._peg_._125 or 1598_._146_._peg_._1696

3. Gly-Phe aminopeptidase, EC 3.4.11.2
   H2O + Gly-Phe <=> Glycine + L-Phenylalanine  (cytosol)
   Genes: 1598_._146_._peg_._125 or 1598_._146_._peg_._1696

4. aminopeptidase, EC 3.4.13.18
   H2O + L-alanylglycine <=> Glycine + L-Alanine  (cytosol)
   Genes: 1598_._146_._peg_._125 or 1598_._146_._peg_._1696

5. Gly-Try aminopeptidase, EC 3.4.11.2
   H2O + Gly-Tyr <=> Glycine + L-Tyrosine  (cytosol)
   Genes: 1598_._146_._peg_._125 or 1598_._146_._peg_._1696

6. aminopeptidase, EC 3.4.13.18
   H2O + Gly-Gln <=> Glycine + L-Glutamine  (cytosol)
   Genes: 1598_._146_._peg_._125 or 1598_._146_._peg_._1696

7. Gly-Cys aminopeptidase, EC 3.4.11.2
   H2O + Gly-Cys <=> Glycine + L-Cysteine  (cytosol)
   Genes: 1598_._146_._peg_._125 or 1598_._146_._peg_._1696

8. methionyl aminopeptidase
   H2O + gly-glu-L <=> L-Glutamate + Glycine  (cytosol)
   Genes: 1598_._146_._peg_._125 or 1598_._146_._peg_._1696

9. 10-Formyltetrahydrofolate:L-glutamate ligase (ADP-forming), EC 6.3.2.12, 6.3.2.17
   ATP + L-Glutamate + 10-Formyltetrahydrofolate => ADP + Phosphate + H+ + 10-Formyl-THF-L-glutamate  (cytosol)
   Genes: (1598_._146_._peg_._714 or 1598_._146_._peg_._812) and (1598_._146_._peg_._714 or 1598_._146_._peg_._812)

10. methionyl aminopeptidase
   H2O + ala-L-glu-L <=> L-Glutamate + L-Alanine  (cytosol)
   Genes: 1598_._146_._peg_._125 or 1598_._146_._peg_._1696

11. 4-Hydroxy-L-glutamate:2-oxoglutarate aminotransferase, EC 2.6.1.23
   2-Oxoglutarate + 4-Hydroxy-L-glutamate <=> L-Glutamate + 4-Hydroxy-2-oxoglutarate  (cytosol)
   Genes: 1598_._146_._peg_._124 or 1598_._146_._peg_._1271 or 1598_._146_._peg_._1886

12. ATP:L-glutamate 1-phosphotransferase, EC 2.7.2.13
   ATP + L-Glutamate + H+ <=> ADP + L-Glutamyl 1-phosphate  (cytosol)
   Genes: 1598_._146_._peg_._1064

13. GramPositiveBiomass auto biomass
   41.2914 ATP + 0.00793966 NAD + 0.00793966 NADP + 0.00793966 CoA + 0.00793966 FAD + 0.00793966 Pyridoxal phosphate + 0.00793966 S-Adenosyl-L-methionine + 0.261005 L-Glutamate + 0.00793966 Heme + 0.00793966 Mn2+ + 0.409331 Glycine + 0.00793966 Zn2+ + 0.267561 L-Alanine + 0.0424026 GTP + 0.323695 L-Lysine + 0.148326 L-Aspartate + 0.00793966 GSH + 0.00793966 Sulfate + 0.193398 L-Arginine + 0.0261242 CTP + 0.261005 L-Glutamine + 0.216753 L-Serine + 0.00793966 TPP + 0.00793966 Cu2+ + 0.113498 L-Methionine + 0.0282247 UTP + 0.00793966 Ca2+ + 0.0544956 L-Tryptophan + 0.176189 L-Phenylalanine + 41.257 H+ + 0.11104 L-Tyrosine + 0.056954 L-Cysteine + 0.00793966 Tetrahydrofolate + 0.00793966 Cl- + 0.34746 L-Leucine + 0.0164646 dATP + 0.00793966 Putrescine + 0.0819482 L-Histidine + 0.161028 L-Proline + 0.148326 L-Asparagine + 0.00793966 Co2+ + 0.307716 L-Valine + 0.186842 L-Threonine + 0.00793966 Calomide + 0.00793966 10-Formyltetrahydrofolate + 0.00793966 K+ + 0.00793966 Riboflavin + 0.010412 dGTP + 0.00793966 Mg + 0.00793966 Spermidine + 0.270429 L-Isoleucine + 0.00793966 5-Methyltetrahydrofolate + 0.010412 dCTP + 0.0164646 TTP + 0.00793966 Siroheme + 0.00180606 Bactoprenyl diphosphate + 0.00793966 Fe2+ + 0.00793966 fe3 + 0.00180606 tcam + 0.00793966 ACP + 0.00793966 2-Demethylmenaquinone 8 + 0.00793966 Menaquinone 8 + 0.00858713 phosphatidylethanolamine dioctadecanoyl + 0.00858713 Phosphatidylglycerol dioctadecanoyl + 0.00793966 Ubiquinone-8 + 0.00180606 Peptidoglycan polymer (n subunits) + 0.00180606 glycerol teichoic acid (n=45), linked, unsubstituted + 0.00180606 glycerol teichoic acid (n=45), linked, D-ala substituted + 0.00180606 glycerol teichoic acid (n=45), linked, glucose substituted + 0.00858713 Diisoheptadecanoylphosphatidylethanolamine + 0.00858713 Dianteisoheptadecanoylphosphatidylethanolamine + 0.00858713 Diisoheptadecanoylphosphatidylglycerol + 0.00858713 Dianteisoheptadecanoylphosphatidylglycerol + 0.00180606 Stearoyllipoteichoic acid (n=24), linked, unsubstituted + 0.00180606 Isoheptadecanoyllipoteichoic acid (n=24), linked, unsubstituted + 0.00180606 Anteisoheptadecanoyllipoteichoic acid (n=24), linked, unsubstituted + 0.00180606 Stearoyllipoteichoic acid (n=24), linked, glucose substituted + 0.00180606 Isoheptadecanoyllipoteichoic acid (n=24), linked, glucose substituted + 0.00180606 Anteisoheptadecanoyllipoteichoic acid (n=24), linked, glucose substituted + 0.00180606 Stearoyllipoteichoic acid (n=24), linked, N-acetyl-D-glucosamine + 0.00180606 Isoheptadecanoyllipoteichoic acid (n=24), linked, N-acetyl-D-glucosamine + 0.00180606 Anteisoheptadecanoyllipoteichoic acid (n=24), linked, N-acetyl-D-glucosamine + 0.00180606 Stearoyllipoteichoic acid (n=24), linked, D-alanine substituted + 0.00180606 Isoheptadecanoyllipoteichoic acid (n=24), linked, D-alanine substituted + 0.00180606 Anteisoheptadecanoyllipoteichoic acid (n=24), linked, D-alanine substituted + 0.00858713 Stearoylcardiolipin (B. subtilis) + 0.00858713 Isoheptadecanoylcardiolipin (B. subtilis) + 0.00858713 Anteisoheptadecanoylcardiolipin (B. subtilis) + Protein biosynthesis + DNA replication + RNA transcription => 45.354 H2O + 41.257 ADP + 41.2491 Phosphate + 0.184899 PPi + 0.00793966 Dimethylbenzimidazole + 0.00793966 Cobinamide + Biomass + 0.00793966 apo-ACP + 0.00722423 Peptidoglycan polymer (n-1 subunits)  (cytosol)

14. Peptidoglycan subunit synthesis
   Undecaprenyl-diphospho-N-acetylmuramoyl--N-acetylglucosamine-L-ala-D-glu-meso-2-6-diaminopimeloyl-D-ala-D-ala + Peptidoglycan polymer (n-1 subunits) <=> Bactoprenyl diphosphate + Peptidoglycan polymer (n subunits)  (cytosol)
   Genes: 1598_._146_._peg_._44 or 1598_._146_._peg_._820

15. Teichoic acid (unsubstituted) export, EC 3.6.3.40
   Prenol-45n teichoic acid + Peptidoglycan polymer (n-1 subunits) => H+ + Undecaprenylphosphate + glycerol teichoic acid (n=45), linked, unsubstituted  (cytosol)

16. Teichoic acid (D-alanine substituted) export, EC 3.6.3.40
   Prenol-45n teichoic acid-alanine substituted + Peptidoglycan polymer (n-1 subunits) => H+ + Undecaprenylphosphate + glycerol teichoic acid (n=45), linked, D-ala substituted  (cytosol)

17. Teichoic acid (glucose substituted) export, EC 3.6.3.40
   Prenol-45n teichoic acid-glucose substituted + Peptidoglycan polymer (n-1 subunits) => H+ + Undecaprenylphosphate + glycerol teichoic acid (n=45), linked, glucose substituted  (cytosol)

18. methionyl aminopeptidase
   H2O + ala-L-Thr-L <=> L-Alanine + L-Threonine  (cytosol)
   Genes: 1598_._146_._peg_._125 or 1598_._146_._peg_._1696

19. aminopeptidase, EC 3.4.13.18
   H2O + Ala-Gln <=> L-Alanine + L-Glutamine  (cytosol)
   Genes: 1598_._146_._peg_._125 or 1598_._146_._peg_._1696

20. aminopeptidase, EC 3.4.13.18
   H2O + ala-L-asp-L <=> L-Alanine + L-Aspartate  (cytosol)
   Genes: 1598_._146_._peg_._125 or 1598_._146_._peg_._1696

21. aminopeptidase, EC 3.4.13.18
   H2O + Ala-His <=> L-Alanine + L-Histidine  (cytosol)
   Genes: 1598_._146_._peg_._125 or 1598_._146_._peg_._1696

22. methionyl aminopeptidase
   H2O + H+ + met-L-ala-L <=> L-Alanine + L-Methionine  (cytosol)
   Genes: 1598_._146_._peg_._125 or 1598_._146_._peg_._1696

23. aminopeptidase, EC 3.4.13.18
   H2O + Gly-Met <=> Glycine + L-Methionine  (cytosol)
   Genes: 1598_._146_._peg_._125 or 1598_._146_._peg_._1696

24. Gly-Leu aminopeptidase, EC 3.4.11.2
   H2O + Gly-Leu <=> Glycine + L-Leucine  (cytosol)
   Genes: 1598_._146_._peg_._125 or 1598_._146_._peg_._1696

25. Glycodeoxycholate amidohydrolase, EC 3.5.1.24
   H2O + Glycodeoxycholate <=> Glycine + Deoxycholate  (cytosol)
   Genes: 1598_._146_._peg_._334

26. methionyl aminopeptidase
   H2O + gly-asn-L <=> Glycine + L-Asparagine  (cytosol)
   Genes: 1598_._146_._peg_._125 or 1598_._146_._peg_._1696

27. Taurodeoxycholate amidohydrolase, EC 3.5.1.24
   H2O + Taurodeoxycholate <=> Taurine + Deoxycholate  (cytosol)
   Genes: 1598_._146_._peg_._334

28. thiazole phosphate synthesis
   ATP + L-Tyrosine + L-Cysteine + 1-deoxy-D-xylulose5-phosphate => H2O + CO2 + PPi + AMP + L-Alanine + 2 H+ + 4-Methyl-5--2-phosphoethyl-thiazole + 4-Hydroxy-benzylalcohol  (cytosol)
   Genes: 1598_._146_._peg_._1285

29. O-Acylcarnitine acylhydrolase, EC 3.1.1.28
   H2O + O-Acylcarnitine <=> Carboxylic acid + H+ + Carnitine  (cytosol)
   Genes: 1598_._146_._peg_._1311

30. rxn07056, EC 3.5.1.1, 3.5.1.12, 3.5.1.19
   H2O + Amide <=> NH3 + Carboxylic acid  (cytosol)
   Genes: 1598_._146_._peg_._892

31. palmitoyl-lipoteichoic acid synthesis (n=24), linked, glucose substituted, EC 2.4.1.52
   24 UDP-glucose + Palmitoyllipoteichoic acid (n=24), linked, unsubstituted <=> 24 UDP + Palmitoyllipoteichoic acid (n=24), linked, glucose substituted  (cytosol)
   Genes: 1598_._146_._peg_._1826 or 1598_._146_._peg_._1827

32. [Acyl-carrier-protein] acetyltransferase
   CoA + Myristoyl-ACP <=> Myristoyl-CoA + ACP  (cytosol)
   Genes: 1598_._146_._peg_._533

33. stearyl-ACP:[acyl-carrier-protein] transferase, EC 2.3.1.3
   CoA + H+ + Octodecanoyl-ACP <=> strcoa + ACP  (cytosol)
   Genes: 1598_._146_._peg_._533

34. 13-methyl-tetra-decanoyl-ACP:[acyl-carrier-protein] transferase, EC 2.3.1.0
   CoA + 2 H+ + 13-methyl-tetra-decanoyl-ACP <=> fa3coa + ACP  (cytosol)
   Genes: 1598_._146_._peg_._533

35. 2-methylbutanoyl-CoA:[acyl-carrier-protein] transferase, EC 2.3.1.0
   2-Methylbutyryl-CoA + ACP <=> CoA + H+ + 2-methylbutyryl-ACP  (cytosol)
   Genes: 1598_._146_._peg_._533

36. 4-methyl-3-oxo-hexanoyl-ACP:malonyl-[acyl-carrier-protein] C-acyltransferase (decarboxylating), EC 2.3.1.0
   Malonyl-acyl-carrierprotein- + 2-methylbutyryl-ACP => CO2 + ACP + 4-methyl-3-oxo-hexanoyl-ACP  (cytosol)
   Genes: 1598_._146_._peg_._531 and 1598_._146_._peg_._535

37. 2-methylpropionyl-CoA:[acyl-carrier-protein] transferase, EC 2.3.1.0
   Isobutyryl-CoA + ACP <=> CoA + H+ + isobutyryl-ACP  (cytosol)
   Genes: 1598_._146_._peg_._533

38. 2-methylpropionyl-ACP:malonyl-[acyl-carrier-protein] C-acyltransferase (decarboxylating), EC 2.3.1.0
   Malonyl-acyl-carrierprotein- + isobutyryl-ACP => CO2 + ACP + 4-methyl-3-oxo-pentanoyl-ACP  (cytosol)
   Genes: 1598_._146_._peg_._531 and 1598_._146_._peg_._535

39. 14-methyl-hexa-decanoyl-ACP:[acyl-carrier-protein] transferase, EC 2.3.1.0
   CoA + 2 H+ + 14-methyl-hexa-decanoyl-ACP <=> fa12coa + ACP  (cytosol)
   Genes: 1598_._146_._peg_._533

40. anteisoheptadecanoyl-glycerol-3-phosphate O-acyltransferase, EC 2.3.1.15
   Glycerol-3-phosphate + fa12coa => CoA + 1-anteisoheptadecanoyl-sn-glycerol 3-phosphate  (cytosol)

41. anteisoheptadecanoyl-1-acylglycerol-3-phosphate O-acyltransferase, EC 2.3.1.51
   fa12coa + 1-anteisoheptadecanoyl-sn-glycerol 3-phosphate => CoA + H+ + 1,2-dianteisoheptadecanoyl-sn-glycerol 3-phosphate  (cytosol)

42. anteisoheptadecanoyl-Diacylglycerol kinase, EC 2.7.1.107
   ATP + 1,2-Dianteisoheptadecanoyl-sn-glycerol <=> ADP + 1,2-dianteisoheptadecanoyl-sn-glycerol 3-phosphate  (cytosol)
   Genes: 1598_._146_._peg_._885

43. anteisoheptadecanoyl-phosphatidate cytidylyltransferase, EC 2.7.7.41
   CTP + 1,2-dianteisoheptadecanoyl-sn-glycerol 3-phosphate <=> PPi + H+ + CDP-1,2-dianteisoheptadecanoylglycerol  (cytosol)
   Genes: 1598_._146_._peg_._281

44. anteisoheptadecanoyl-CDPdiacylglycerol:sn-glycerol-3-phosphate 3-phosphatidyltransferase, EC 2.7.8.5
   Glycerol-3-phosphate + CDP-1,2-dianteisoheptadecanoylglycerol <=> CMP + Dianteisoheptadecanoylphosphatidylglycerophosphate  (cytosol)
   Genes: 1598_._146_._peg_._725

45. anteisoheptadecanoyl-Phosphatidylglycerophosphate phosphohydrolase, EC 3.1.3.27
   H2O + Dianteisoheptadecanoylphosphatidylglycerophosphate => Phosphate + H+ + Dianteisoheptadecanoylphosphatidylglycerol  (cytosol)

46. anteisoheptadecanoyl-cardiolipin synthase
   2 Dianteisoheptadecanoylphosphatidylglycerol => Glycerol + Anteisoheptadecanoylcardiolipin (B. subtilis)  (cytosol)

47. Glycerophosphodiester phosphodiesterase (Glycerophosphoglycerol), EC 3.1.4.46
   H2O + Glycerophosphoglycerol <=> H+ + Glycerol-3-phosphate + Glycerol  (cytosol)
   Genes: 1598_._146_._peg_._1842

48. isopentadecanoyl-CDPdiacylglycerol:sn-glycerol-3-phosphate 3-phosphatidyltransferase, EC 2.7.8.5
   Glycerol-3-phosphate + CDP-1,2-diisopentadecanoylglycerol <=> CMP + Diisopentadecanoylphosphatidylglycerophosphate  (cytosol)
   Genes: 1598_._146_._peg_._725

49. anteisopentadecanoyl-CDPdiacylglycerol:sn-glycerol-3-phosphate 3-phosphatidyltransferase, EC 2.7.8.5
   Glycerol-3-phosphate + CDP-1,2-dianteisopentadecanoylglycerol <=> CMP + Dianteisopentadecanoylphosphatidylglycerophosphate  (cytosol)
   Genes: 1598_._146_._peg_._725

50. Phosphatidylglycerol synthase (n-C16:0), EC 2.7.8.5
   Glycerol-3-phosphate + CDP-1,2-dihexadecanoylglycerol <=> CMP + Phosphatidylglycerophosphate dihexadecanoyl  (cytosol)
   Genes: 1598_._146_._peg_._725

51. Phosphatidylglycerol synthase (n-C18:1), EC 2.7.8.5
   Glycerol-3-phosphate + CDP-1,2-dioctadec-11-enoylglycerol <=> CMP + Phosphatidylglycerophosphate dioctadec-11-enoyl  (cytosol)
   Genes: 1598_._146_._peg_._725

52. isohexadecanoyl-CDPdiacylglycerol:sn-glycerol-3-phosphate 3-phosphatidyltransferase, EC 2.7.8.5
   Glycerol-3-phosphate + CDP-1,2-diisohexadecanoylglycerol <=> CMP + Diisohexadecanoylphosphatidylglycerophosphate  (cytosol)
   Genes: 1598_._146_._peg_._725

53. Phosphatidylglycerol synthase (n-C18:0), EC 2.7.8.5
   Glycerol-3-phosphate + CDP-1,2-dioctadecanoylglycerol <=> CMP + Phosphatidylglycerophosphate dioctadecanoyl  (cytosol)
   Genes: 1598_._146_._peg_._725

54. Phosphatidylglycerol synthase (n-C14:1), EC 2.7.8.5
   Glycerol-3-phosphate + CDP-1,2-ditetradec-7-enoylglycerol <=> CMP + Phosphatidylglycerophosphate ditetradec-7-enoyl  (cytosol)
   Genes: 1598_._146_._peg_._725

55. Phosphatidylglycerol synthase (n-C14:0), EC 2.7.8.5
   Glycerol-3-phosphate + CDP-1,2-ditetradecanoylglycerol <=> CMP + Phosphatidylglycerophosphate ditetradecanoyl  (cytosol)
   Genes: 1598_._146_._peg_._725

56. isoheptadecanoyl-CDPdiacylglycerol:sn-glycerol-3-phosphate 3-phosphatidyltransferase, EC 2.7.8.5
   Glycerol-3-phosphate + CDP-1,2-diisoheptadecanoylglycerol <=> CMP + Diisoheptadecanoylphosphatidylglycerophosphate  (cytosol)
   Genes: 1598_._146_._peg_._725

57. isoheptadecanoyl-Phosphatidylglycerophosphate phosphohydrolase, EC 3.1.3.27
   H2O + Diisoheptadecanoylphosphatidylglycerophosphate => Phosphate + H+ + Diisoheptadecanoylphosphatidylglycerol  (cytosol)

58. isoheptadecanoyl-cardiolipin synthase
   2 Diisoheptadecanoylphosphatidylglycerol => Glycerol + Isoheptadecanoylcardiolipin (B. subtilis)  (cytosol)

59. isotetradecanoyl-CDPdiacylglycerol:sn-glycerol-3-phosphate 3-phosphatidyltransferase, EC 2.7.8.5
   Glycerol-3-phosphate + CDP-1,2-diisotetradecanoylglycerol <=> CMP + Diisotetradecanoylphosphatidylglycerophosphate  (cytosol)
   Genes: 1598_._146_._peg_._725

60. Phosphatidylglycerol synthase (n-C12:0), EC 2.7.8.5
   Glycerol-3-phosphate + CDP-1,2-didodecanoylglycerol <=> CMP + Phosphatidylglycerophosphate didodecanoyl  (cytosol)
   Genes: 1598_._146_._peg_._725

61. Phosphatidylglycerol synthase (n-C16:1), EC 2.7.8.5
   Glycerol-3-phosphate + CDP-1,2-dihexadec-9-enoylglycerol <=> CMP + Phosphatidylglycerophosphate dihexadec-9-enoyl  (cytosol)
   Genes: 1598_._146_._peg_._725

62. isoheptadecanoyl-glycerol-3-phosphate O-acyltransferase, EC 2.3.1.15
   Glycerol-3-phosphate + fa11coa => CoA + 1-isoheptadecanoyl-sn-glycerol 3-phosphate  (cytosol)

63. isoheptadecanoyl-1-acylglycerol-3-phosphate O-acyltransferase, EC 2.3.1.51
   fa11coa + 1-isoheptadecanoyl-sn-glycerol 3-phosphate => CoA + H+ + 1,2-diisoheptadecanoyl-sn-glycerol 3-phosphate  (cytosol)

64. isoheptadecanoyl-Diacylglycerol kinase, EC 2.7.1.107
   ATP + 1,2-Diisoheptadecanoyl-sn-glycerol <=> ADP + 1,2-diisoheptadecanoyl-sn-glycerol 3-phosphate  (cytosol)
   Genes: 1598_._146_._peg_._885

65. isoheptadecanoyl-phosphatidate cytidylyltransferase, EC 2.7.7.41
   CTP + 1,2-diisoheptadecanoyl-sn-glycerol 3-phosphate <=> PPi + H+ + CDP-1,2-diisoheptadecanoylglycerol  (cytosol)
   Genes: 1598_._146_._peg_._281

66. isoheptadecanoyl-CDPdiacylglycerol-serine O-phosphatidyltransferase, EC 2.7.8.8
   L-Serine + CDP-1,2-diisoheptadecanoylglycerol => CMP + 2 H+ + Diisoheptadecanoylphosphatidylserine  (cytosol)

67. isoheptadecanoyl-phosphatidylserine decarboxylase, EC 4.1.1.65
   2 H+ + Diisoheptadecanoylphosphatidylserine => CO2 + Diisoheptadecanoylphosphatidylethanolamine  (cytosol)

68. Lysophospholipase L2 (2-acylglycerophosphotidate, n-C18:0), EC 3.1.1.5
   2 H+ + Glycerol-3-phosphate + ocdca => H2O + 2-octadecanoyl-sn-glycerol 3-phosphate  (cytosol)

69. Phospholipase A1 (phosphatidate, n-C18:0) (periplasm), EC 3.1.1.32
   H+ + ocdca + 2-octadecanoyl-sn-glycerol 3-phosphate => H2O + 1,2-dioctadecanoyl-sn-glycerol 3-phosphate  (cytosol)

70. CDP-diacylglycerol synthetase (n-C18:0), EC 2.7.7.41
   CTP + 1,2-dioctadecanoyl-sn-glycerol 3-phosphate <=> PPi + H+ + CDP-1,2-dioctadecanoylglycerol  (cytosol)
   Genes: 1598_._146_._peg_._281

71. diacylglycerol kinase (n-C18:0), EC 2.7.1.107
   ATP + 1,2-Diacyl-sn-glycerol dioctadecanoyl <=> ADP + 1,2-dioctadecanoyl-sn-glycerol 3-phosphate  (cytosol)
   Genes: 1598_._146_._peg_._885

72. anteisoheptadecanoyl-CDPdiacylglycerol-serine O-phosphatidyltransferase, EC 2.7.8.8
   L-Serine + CDP-1,2-dianteisoheptadecanoylglycerol => CMP + 2 H+ + Dianteisoheptadecanoylphosphatidylserine  (cytosol)

73. anteisoheptadecanoyl-phosphatidylserine decarboxylase, EC 4.1.1.65
   2 H+ + Dianteisoheptadecanoylphosphatidylserine => CO2 + Dianteisoheptadecanoylphosphatidylethanolamine  (cytosol)

74. 12-methyl-tetra-decanoyl-ACP:[acyl-carrier-protein] transferase, EC 2.3.1.0
   CoA + 2 H+ + 12-methyl-tetra-decanoyl-ACP <=> fa4coa + ACP  (cytosol)
   Genes: 1598_._146_._peg_._533

75. 12-methyl-tridecanoyl-ACP:[acyl-carrier-protein] transferase, EC 2.3.1.0
   CoA + 2 H+ + 12-methyl-tridecanoyl-ACP <=> fa1coa + ACP  (cytosol)
   Genes: 1598_._146_._peg_._533

76. 15-methyl-hexa-decanoyl-ACP:[acyl-carrier-protein] transferase, EC 2.3.1.0
   CoA + 2 H+ + 15-methyl-hexa-decanoyl-ACP <=> fa11coa + ACP  (cytosol)
   Genes: 1598_._146_._peg_._533

77. 14-methyl-pentadecanoyl-ACP:[acyl-carrier-protein] transferase, EC 2.3.1.0
   CoA + 2 H+ + 14-methyl-pentadecanoyl-ACP <=> fa6coa + ACP  (cytosol)
   Genes: 1598_._146_._peg_._533

78. 3-methylbutanoyl-CoA:[acyl-carrier-protein] transferase, EC 2.3.1.0
   Isovaleryl-CoA + ACP <=> CoA + H+ + isovaleryl-ACP  (cytosol)
   Genes: 1598_._146_._peg_._533

79. 3-methylbutanoyl-ACP:malonyl-[acyl-carrier-protein] C-acyltransferase (decarboxylating), EC 2.3.1.0
   Malonyl-acyl-carrierprotein- + isovaleryl-ACP => CO2 + ACP + 5-methyl-3-oxo-hexanoyl-ACP  (cytosol)
   Genes: 1598_._146_._peg_._531 and 1598_._146_._peg_._535

80. 5-methyl-3-oxo-hexanoyl-ACP:NADP+ oxidoreductase, EC 1.1.1.0
   NADPH + H+ + 5-methyl-3-oxo-hexanoyl-ACP => NADP + 5-methyl-3-hydroxy-hexanoyl-ACP  (cytosol)

81. 5-methyl-3-hydroxy-hexanoyl-ACP hydro-lyase, EC 4.2.1.0
   5-methyl-3-hydroxy-hexanoyl-ACP => H2O + 5-methyl-trans-hex-2-enoyl-ACP  (cytosol)

82. 5-methyl-trans-hex-2-enoyl-ACP:NAD+ oxidoreductase (A-specific), EC 1.3.1.0
   NADH + H+ + 5-methyl-trans-hex-2-enoyl-ACP => NAD + 5-methyl-hexanoyl-ACP  (cytosol)
   Genes: 1598_._146_._peg_._525

83. 5-methyl-hexanoyl-ACP:malonyl-[acyl-carrier-protein] C-acyltransferase (decarboxylating), EC 2.3.1.0
   Malonyl-acyl-carrierprotein- + 5-methyl-hexanoyl-ACP => CO2 + ACP + 7-methyl-3-oxo-octanoyl-ACP  (cytosol)
   Genes: 1598_._146_._peg_._531 and 1598_._146_._peg_._535

84. 7-methyl-3-oxo-octanoyl-ACP:NADP+ oxidoreductase, EC 1.1.1.0
   NADPH + H+ + 7-methyl-3-oxo-octanoyl-ACP => NADP + 7-methyl-3-hydroxy-octanoyl-ACP  (cytosol)

85. 7-methyl-3-hydroxy-octanoyl-ACP hydro-lyase, EC 4.2.1.0
   7-methyl-3-hydroxy-octanoyl-ACP => H2O + 7-methyl-trans-oct-2-enoyl-ACP  (cytosol)

86. 7-methyl-trans-oct-2-enoyl-ACP:NAD+ oxidoreductase (A-specific), EC 1.3.1.0
   NADH + H+ + 7-methyl-trans-oct-2-enoyl-ACP => NAD + 7-methyl-octanoyl-ACP  (cytosol)
   Genes: 1598_._146_._peg_._525

87. 7-methyl-octanoyl-ACP:malonyl-[acyl-carrier-protein] C-acyltransferase (decarboxylating), EC 2.3.1.0
   Malonyl-acyl-carrierprotein- + 7-methyl-octanoyl-ACP => CO2 + ACP + 9-methyl-3-oxo-decanoyl-ACP  (cytosol)
   Genes: 1598_._146_._peg_._531 and 1598_._146_._peg_._535

88. 9-methyl-3-oxo-decanoyl-ACP:NADP+ oxidoreductase, EC 1.1.1.0
   NADPH + H+ + 9-methyl-3-oxo-decanoyl-ACP => NADP + 9-methyl-3-hydroxy-decanoyl-ACP  (cytosol)

89. 9-methyl-3-hydroxy-decanoyl-ACP hydro-lyase, EC 4.2.1.0
   9-methyl-3-hydroxy-decanoyl-ACP => H2O + 9-methyl-trans-dec-2-enoyl-ACP  (cytosol)

90. 9-methyl-trans-dec-2-enoyl-ACP:NAD+ oxidoreductase (A-specific), EC 1.3.1.0
   NADH + H+ + 9-methyl-trans-dec-2-enoyl-ACP => NAD + 9-methyl-decanoyl-ACP  (cytosol)
   Genes: 1598_._146_._peg_._525

91. 9-methyl-decanoyl-ACP:malonyl-[acyl-carrier-protein] C-acyltransferase (decarboxylating), EC 2.3.1.0
   Malonyl-acyl-carrierprotein- + 9-methyl-decanoyl-ACP => CO2 + ACP + 11-methyl-3-oxo-dodecanoyl-ACP  (cytosol)
   Genes: 1598_._146_._peg_._531 and 1598_._146_._peg_._535

92. 11-methyl-3-oxo-dodecanoyl-ACP:NADP+ oxidoreductase, EC 1.1.1.0
   NADPH + H+ + 11-methyl-3-oxo-dodecanoyl-ACP => NADP + 11-methyl-3-hydroxy-dodecanoyl-ACP  (cytosol)

93. 11-methyl-3-hydroxy-dodecanoyl-ACP hydro-lyase, EC 4.2.1.0
   11-methyl-3-hydroxy-dodecanoyl-ACP => H2O + 11-methyl-trans-dodec-2-enoyl-ACP  (cytosol)

94. 11-methyl-trans-dodec-2-enoyl-ACP:NAD+ oxidoreductase (A-specific), EC 1.3.1.0
   NADH + H+ + 11-methyl-trans-dodec-2-enoyl-ACP => NAD + 11-methyl-dodecanoyl-ACP  (cytosol)
   Genes: 1598_._146_._peg_._525

95. 11-methyl-dodecanoyl-ACP:malonyl-[acyl-carrier-protein] C-acyltransferase (decarboxylating), EC 2.3.1.0
   Malonyl-acyl-carrierprotein- + 11-methyl-dodecanoyl-ACP => CO2 + ACP + 13-methyl-3-oxo-tetra-decanoyl-ACP  (cytosol)
   Genes: 1598_._146_._peg_._531 and 1598_._146_._peg_._535

96. 13-methyl-3-oxo-tetra-decanoyl-ACP:NADP+ oxidoreductase, EC 1.1.1.0
   NADPH + H+ + 13-methyl-3-oxo-tetra-decanoyl-ACP => NADP + 13-methyl-3-hydroxy-tetra-decanoyl-ACP  (cytosol)

97. 13-methyl-3-hydroxy-tetra-decanoyl-ACP hydro-lyase, EC 4.2.1.0
   13-methyl-3-hydroxy-tetra-decanoyl-ACP => H2O + 13-methyl-trans-tetra-dec-2-enoyl-ACP  (cytosol)

98. 13-methyl-trans-tetra-dec-2-enoyl-ACP:NAD+ oxidoreductase (A-specific), EC 1.3.1.0
   NADH + H+ + 13-methyl-trans-tetra-dec-2-enoyl-ACP => NAD + 13-methyl-tetra-decanoyl-ACP  (cytosol)
   Genes: 1598_._146_._peg_._525

99. 13-methyl-tetra-decanoyl-ACP:malonyl-[acyl-carrier-protein] C-acyltransferase (decarboxylating), EC 2.3.1.0
   Malonyl-acyl-carrierprotein- + 13-methyl-tetra-decanoyl-ACP => CO2 + ACP + 15-methyl-3-oxo-hexa-decanoyl-ACP  (cytosol)
   Genes: 1598_._146_._peg_._531 and 1598_._146_._peg_._535

100. 15-methyl-3-oxo-hexa-decanoyl-ACP:NADP+ oxidoreductase, EC 1.1.1.0
   NADPH + H+ + 15-methyl-3-oxo-hexa-decanoyl-ACP => NADP + 15-methyl-3-hydroxy-hexa-decanoyl-ACP  (cytosol)

101. 15-methyl-3-hydroxy-hexa-decanoyl-ACP hydro-lyase, EC 4.2.1.0
   15-methyl-3-hydroxy-hexa-decanoyl-ACP => H2O + 15-methyl-trans-hexa-dec-2-enoyl-ACP  (cytosol)

102. 15-methyl-trans-hexa-dec-2-enoyl-ACP:NAD+ oxidoreductase (A-specific), EC 1.3.1.0
   NADH + H+ + 15-methyl-trans-hexa-dec-2-enoyl-ACP => NAD + 15-methyl-hexa-decanoyl-ACP  (cytosol)
   Genes: 1598_._146_._peg_._525

103. 4-methyl-3-oxo-hexanoyl-ACP:NADP+ oxidoreductase, EC 1.1.1.0
   NADPH + H+ + 4-methyl-3-oxo-hexanoyl-ACP => NADP + 4-methyl-3-hydroxy-hexanoyl-ACP  (cytosol)

104. 4-methyl-3-hydroxy-hexanoyl-ACP hydro-lyase, EC 4.2.1.0
   4-methyl-3-hydroxy-hexanoyl-ACP => H2O + 4-methyl-trans-hex-2-enoyl-ACP  (cytosol)

105. 4-methyl-trans-hex-2-enoyl-ACP:NAD+ oxidoreductase (A-specific), EC 1.3.1.0
   NADH + H+ + 4-methyl-trans-hex-2-enoyl-ACP => NAD + 4-methyl-hexanoyl-ACP  (cytosol)
   Genes: 1598_._146_._peg_._525

106. 4-methyl-hexanoyl-ACP:malonyl-[acyl-carrier-protein] C-acyltransferase (decarboxylating), EC 2.3.1.0
   Malonyl-acyl-carrierprotein- + 4-methyl-hexanoyl-ACP => CO2 + ACP + 6-methyl-3-oxo-octanoyl-ACP  (cytosol)
   Genes: 1598_._146_._peg_._531 and 1598_._146_._peg_._535

107. 6-methyl-3-oxo-octanoyl-ACP:NADP+ oxidoreductase, EC 1.1.1.0
   NADPH + H+ + 6-methyl-3-oxo-octanoyl-ACP => NADP + 6-methyl-3-hydroxy-octanoyl-ACP  (cytosol)

108. 6-methyl-3-hydroxy-octanoyl-ACP hydro-lyase, EC 4.2.1.0
   6-methyl-3-hydroxy-octanoyl-ACP => H2O + 6-methyl-trans-oct-2-enoyl-ACP  (cytosol)

109. 6-methyl-trans-oct-2-enoyl-ACP:NAD+ oxidoreductase (A-specific), EC 1.3.1.0
   NADH + H+ + 6-methyl-trans-oct-2-enoyl-ACP => NAD + 6-methyl-octanoyl-ACP  (cytosol)
   Genes: 1598_._146_._peg_._525

110. 6-methyl-octanoyl-ACP:malonyl-[acyl-carrier-protein] C-acyltransferase (decarboxylating), EC 2.3.1.0
   Malonyl-acyl-carrierprotein- + 6-methyl-octanoyl-ACP => CO2 + ACP + 8-methyl-3-oxo-decanoyl-ACP  (cytosol)
   Genes: 1598_._146_._peg_._531 and 1598_._146_._peg_._535

111. 8-methyl-3-oxo-decanoyl-ACP:NADP+ oxidoreductase, EC 1.1.1.0
   NADPH + H+ + 8-methyl-3-oxo-decanoyl-ACP => NADP + 8-methyl-3-hydroxy-decanoyl-ACP  (cytosol)

112. 8-methyl-3-hydroxy-decanoyl-ACP hydro-lyase, EC 4.2.1.0
   8-methyl-3-hydroxy-decanoyl-ACP => H2O + 8-methyl-trans-dec-2-enoyl-ACP  (cytosol)

113. 8-methyl-trans-dec-2-enoyl-ACP:NAD+ oxidoreductase (A-specific), EC 1.3.1.0
   NADH + H+ + 8-methyl-trans-dec-2-enoyl-ACP => NAD + 8-methyl-decanoyl-ACP  (cytosol)
   Genes: 1598_._146_._peg_._525

114. 8-methyl-decanoyl-ACP:malonyl-[acyl-carrier-protein] C-acyltransferase (decarboxylating), EC 2.3.1.0
   Malonyl-acyl-carrierprotein- + 8-methyl-decanoyl-ACP => CO2 + ACP + 10-methyl-3-oxo-dodecanoyl-ACP  (cytosol)
   Genes: 1598_._146_._peg_._531 and 1598_._146_._peg_._535

115. 10-methyl-3-oxo-dodecanoyl-ACP:NADP+ oxidoreductase, EC 1.1.1.0
   NADPH + H+ + 10-methyl-3-oxo-dodecanoyl-ACP => NADP + 10-methyl-3-hydroxy-dodecanoyl-ACP  (cytosol)

116. 10-methyl-3-hydroxy-dodecanoyl-ACP hydro-lyase, EC 4.2.1.0
   10-methyl-3-hydroxy-dodecanoyl-ACP => H2O + 10-methyl-trans-dodec-2-enoyl-ACP  (cytosol)

117. 10-methyl-trans-dodec-2-enoyl-ACP:NAD+ oxidoreductase (A-specific), EC 1.3.1.0
   NADH + H+ + 10-methyl-trans-dodec-2-enoyl-ACP => NAD + 10-methyl-dodecanoyl-ACP  (cytosol)
   Genes: 1598_._146_._peg_._525

118. 10-methyl-dodecanoyl-ACP:malonyl-[acyl-carrier-protein] C-acyltransferase (decarboxylating), EC 2.3.1.0
   Malonyl-acyl-carrierprotein- + 10-methyl-dodecanoyl-ACP => CO2 + ACP + 12-methyl-3-oxo-tetra-decanoyl-ACP  (cytosol)
   Genes: 1598_._146_._peg_._531 and 1598_._146_._peg_._535

119. 12-methyl-3-oxo-tetra-decanoyl-ACP:NADP+ oxidoreductase, EC 1.1.1.0
   NADPH + H+ + 12-methyl-3-oxo-tetra-decanoyl-ACP => NADP + 12-methyl-3-hydroxy-tetra-decanoyl-ACP  (cytosol)

120. 12-methyl-3-hydroxy-tetra-decanoyl-ACP hydro-lyase, EC 4.2.1.0
   12-methyl-3-hydroxy-tetra-decanoyl-ACP => H2O + 12-methyl-trans-tetra-dec-2-enoyl-ACP  (cytosol)

121. 12-methyl-trans-tetra-dec-2-enoyl-ACP:NAD+ oxidoreductase (A-specific), EC 1.3.1.0
   NADH + H+ + 12-methyl-trans-tetra-dec-2-enoyl-ACP => NAD + 12-methyl-tetra-decanoyl-ACP  (cytosol)
   Genes: 1598_._146_._peg_._525

122. 12-methyl-tetra-decanoyl-ACP:malonyl-[acyl-carrier-protein] C-acyltransferase (decarboxylating), EC 2.3.1.0
   Malonyl-acyl-carrierprotein- + 12-methyl-tetra-decanoyl-ACP => CO2 + ACP + 14-methyl-3-oxo-hexa-decanoyl-ACP  (cytosol)
   Genes: 1598_._146_._peg_._531 and 1598_._146_._peg_._535

123. 14-methyl-3-oxo-hexa-decanoyl-ACP:NADP+ oxidoreductase, EC 1.1.1.0
   NADPH + H+ + 14-methyl-3-oxo-hexa-decanoyl-ACP => NADP + 14-methyl-3-hydroxy-hexa-decanoyl-ACP  (cytosol)

124. 14-methyl-3-hydroxy-hexa-decanoyl-ACP hydro-lyase, EC 4.2.1.0
   14-methyl-3-hydroxy-hexa-decanoyl-ACP => H2O + 14-methyl-trans-hexa-dec-2-enoyl-ACP  (cytosol)

125. 14-methyl-trans-hexa-dec-2-enoyl-ACP:NAD+ oxidoreductase (A-specific), EC 1.3.1.0
   NADH + H+ + 14-methyl-trans-hexa-dec-2-enoyl-ACP => NAD + 14-methyl-hexa-decanoyl-ACP  (cytosol)
   Genes: 1598_._146_._peg_._525

126. DNA replication
   => DNA replication  (cytosol)
   Genes: 1598_._146_._peg_._1242 and 1598_._146_._peg_._1640 and 1598_._146_._peg_._1711 and 1598_._146_._peg_._1726 and 1598_._146_._peg_._1900 and 1598_._146_._peg_._1901 and 1598_._146_._peg_._1904 and 1598_._146_._peg_._1905 and 1598_._146_._peg_._1907 and 1598_._146_._peg_._337 and 1598_._146_._peg_._427 and 1598_._146_._peg_._433 and 1598_._146_._peg_._548 and 1598_._146_._peg_._553 and 1598_._146_._peg_._554 and 1598_._146_._peg_._563 and 1598_._146_._peg_._577 and 1598_._146_._peg_._580 and 1598_._146_._peg_._581

127. ATP:guanidinoethyyl-methyl-phosphate phosphotransferase, EC 2.7.3.7
   ATP + Guanidinoethyl methyl phosphate <=> ADP + H+ + N'-Phosphoguanidinoethyl methyl phosphate  (cytosol)
   Genes: 1598_._146_._peg_._422

128. O-Succinylbenzoyl-CoA 1,4-dihydroxy-2-naphthoate-lyase, EC 4.1.3.36
   Succinylbenzoyl-CoA => CoA + 1-4-Dihydroxy-2-naphthoate  (cytosol)
   Genes: 1598_._146_._peg_._1554

129. ATP:D-ribose-5-phosphate 1-phosphotransferase, EC 2.7.1.18
   ATP + H+ + ribose-5-phosphate <=> ADP + Ribose 1,5-bisphosphate  (cytosol)
   Genes: 1598_._146_._peg_._387

130. isopentadecanoyl-lipoteichoic acid synthesis (n=24), linked, glucose substituted, EC 2.4.1.52
   24 UDP-glucose + Isopentadecanoyllipoteichoic acid (n=24), linked, unsubstituted <=> 24 UDP + Isopentadecanoyllipoteichoic acid (n=24), linked, glucose substituted  (cytosol)
   Genes: 1598_._146_._peg_._1826 or 1598_._146_._peg_._1827

131. rxn03463, EC 2.4.99.8
   CMP-N-acetylneuraminate + GT1a <=> CMP + H+ + GQ1  (cytosol)
   Genes: 1598_._146_._peg_._1703

132. Lactose galactohydrolase, EC 3.2.1.108, 3.2.1.23
   H2O + LACT <=> D-Glucose + Galactose  (cytosol)
   Genes: 1598_._146_._peg_._473 or 1598_._146_._peg_._190 or 1598_._146_._peg_._472 or 1598_._146_._peg_._190

133. Maltodextrin glucosidase (maltopentaose)
   H2O + Maltopentaose <=> D-Glucose + Maltotetraose  (cytosol)
   Genes: 1598_._146_._peg_._1824

134. Maltodextrin glucosidase (maltohexaose)
   H2O + Maltohexaose <=> D-Glucose + Maltopentaose  (cytosol)
   Genes: 1598_._146_._peg_._1824

135. Maltodextrin glucosidase (maltotetraose)
   H2O + Maltotetraose <=> D-Glucose + Amylotriose  (cytosol)
   Genes: 1598_._146_._peg_._1824

136. D-glucose aldose-ketose-isomerase, EC 5.3.1.5
   D-Glucose <=> D-Fructose  (cytosol)
   Genes: 1598_._146_._peg_._1971

137. ATP:D-fructose 6-phosphotransferase, EC 2.7.1.1, 2.7.1.4
   ATP + D-Fructose <=> ADP + H+ + D-fructose-6-phosphate  (cytosol)
   Genes: 1598_._146_._peg_._31 or 1598_._146_._peg_._32

138. ITP:D-fructose-6-phosphate 1-phosphotransferase, EC 2.7.1.11
   ITP + D-fructose-6-phosphate <=> H+ + IDP + D-fructose-1,6-bisphosphate  (cytosol)
   Genes: 1598_._146_._peg_._284 or 1598_._146_._peg_._801

139. UTP:D-fructose-6-phosphate 1-phosphotransferase, EC 2.7.1.11
   UTP + D-fructose-6-phosphate <=> UDP + H+ + D-fructose-1,6-bisphosphate  (cytosol)
   Genes: 1598_._146_._peg_._284 or 1598_._146_._peg_._801

140. ADP:D-fructose-6-phosphate 1-phosphotransferase, EC 2.7.1.146
   ADP + D-fructose-6-phosphate <=> AMP + 2 H+ + D-fructose-1,6-bisphosphate  (cytosol)
   Genes: 1598_._146_._peg_._1105 or 1598_._146_._peg_._1987 or 1598_._146_._peg_._804